One subsystem of VYCS01-draft (chinnyy/Gapseq_sponge_MAGs), a genome-scale metabolic model of an organism or community that the file does not name: 5 reactions and 2 genes.

1. rxn04674, EC 2.1.1.163
   S-Adenosyl-L-methionine + Demethylphylloquinone => H+ + S-Adenosyl-homocysteine + Vitamin K1  (cytosol)
   Genes: contig_1_1296458_1297141

2. 1,4-dihydroxy-2-naphthoate octaprenyltransferase, EC 2.5.1.74
   1-4-Dihydroxy-2-naphthoate + Farnesylfarnesylgeraniol => CO2 + PPi + 2-Demethylmenaquinol 8  (cytosol)
   Genes: contig_1_1064901_1065572

3. S-adenosylmethione:2-demthylmenaquinole methyltransferase (menaquinone 8), EC 2.1.1.163
   S-Adenosyl-L-methionine + 2-Demethylmenaquinol 8 => H+ + S-Adenosyl-homocysteine + Menaquinol 8  (cytosol)
   Genes: contig_1_1296458_1297141

4. 1-4-dihydroxy-2-naphthoate-hexaprenyltransferase, EC 2.5.1.74
   1-4-Dihydroxy-2-naphthoate + all-trans-Hexaprenyl diphosphate => CO2 + PPi + 2-[(2E,6E,10E,14E,18E)-3,7,11,15,19,23-hexamethyltetracosa-2,6,10,14,18,22-hexaen-1-yl]naphthalene-1,4-diol  (cytosol)
   Genes: contig_1_1064901_1065572

5. RXN-9220, EC 2.1.1.163
   S-Adenosyl-L-methionine + 2-[(2E,6E,10E,14E,18E)-3,7,11,15,19,23-hexamethyltetracosa-2,6,10,14,18,22-hexaen-1-yl]naphthalene-1,4-diol => H+ + S-Adenosyl-homocysteine + Menaquinol6  (cytosol)
   Genes: contig_1_1296458_1297141

Subsystem: menaquinol-12 biosynthesis